Glycolysis / Gluconeogenesis in Pseudomonas putida KT2440
Subsystem of iJN1463_naringenin_corrected (SBGlab/introduccion_a_FLYCOP), a genome-scale metabolic model of Pseudomonas putida KT2440. It holds 14 reactions and 20 genes.
The model file names no subsystems; reactions are grouped by the subsystem or pathway that their identifiers have in BiGG, VMH, KEGG or MetaCyc, so a group may be only a fragment of its pathway.

1. Enolase, EC 4.2.1.11
   D-Glycerate 2-phosphate ⇌ H2O + Phosphoenolpyruvate  (cytosol)
   Genes: PP_1612

2. Pyruvate kinase, EC 2.7.1.40
   ADP + H+ + Phosphoenolpyruvate → ATP + Pyruvate  (cytosol)
   Genes: PP_4301 or PP_1362

3. Pyruvate dehydrogenase, EC 1.2.1, 1.2.1.51, 1.2.4.1
   Coenzyme A + Nicotinamide adenine dinucleotide + Pyruvate → Acetyl-CoA + CO2 + Nicotinamide adenine dinucleotide - reduced  (cytosol)
   Genes: (PP_0339 and PP_0338 and PP_4187) or (PP_0339 and PP_0338 and PP_5366)

4. Phosphoenolpyruvate synthase, EC 2.7.9.2
   ATP + H2O + Pyruvate → AMP + 2 H+ + Phosphate + Phosphoenolpyruvate  (cytosol)
   Genes: PP_2082

5. Fructose-bisphosphate aldolase, EC 4.1.2.13
   D-Fructose 1,6-bisphosphate ⇌ Glyceraldehyde 3-phosphate + Dihydroxyacetone phosphate  (cytosol)
   Genes: PP_4960

6. Triose-phosphate isomerase, EC 5.3.1.1
   Dihydroxyacetone phosphate ⇌ Glyceraldehyde 3-phosphate  (cytosol)
   Genes: PP_4715

7. Glyceraldehyde-3-phosphate dehydrogenase, EC 1.2.1.12, 1.2.1.59
   Glyceraldehyde 3-phosphate + Nicotinamide adenine dinucleotide + Phosphate ⇌ 3-Phospho-D-glyceroyl phosphate + H+ + Nicotinamide adenine dinucleotide - reduced  (cytosol)
   Genes: PP_1009 or PP_2149

8. Phosphoglycerate kinase, EC 2.7.2.3
   3-Phospho-D-glycerate + ATP ⇌ 3-Phospho-D-glyceroyl phosphate + ADP  (cytosol)
   Genes: PP_4963

9. Glyceraldehyde-3-phosphate dehydrogenase (NAD(P)+) (phosphorylating), EC 1.2.1.13, 1.2.1.59
   3-Phospho-D-glyceroyl phosphate + H+ + Nicotinamide adenine dinucleotide phosphate - reduced ⇌ Glyceraldehyde 3-phosphate + Nicotinamide adenine dinucleotide phosphate + Phosphate  (cytosol)
   Genes: PP_0665 or PP_3443

10. Fructose-bisphosphatase, EC 3.1.3.11
   D-Fructose 1,6-bisphosphate + H2O → D-Fructose 6-phosphate + Phosphate  (cytosol)
   Genes: PP_5040

11. Glucose-6-phosphate isomerase, EC 5.3.1.9
   D-Glucose 6-phosphate ⇌ D-Fructose 6-phosphate  (cytosol)
   Genes: PP_1808 or PP_4701

12. Glucose-1-phosphate adenylyltransferase, EC 2.7.7.27
   ATP + D-Glucose 1-phosphate + H+ → ADPglucose + Diphosphate  (cytosol)

13. Hexokinase (D-glucose:ATP), EC 2.7.1.1, 2.7.1.2
   ATP + D-Glucose → ADP + D-Glucose 6-phosphate + H+  (cytosol)
   Genes: PP_1011

14. Phosphoglycerate mutase, EC 5.4.2.1, 5.4.2.11, 5.4.2.12
   D-Glycerate 2-phosphate ⇌ 3-Phospho-D-glycerate  (cytosol)
   Genes: PP_5056

Genes: PP_1612, PP_4960, PP_5040, PP_1009, PP_2149, PP_1011, PP_0339, PP_0338, PP_4187, PP_5366, PP_1808, PP_4701, PP_4963, PP_5056, PP_2082, PP_4301, PP_1362, PP_4715, PP_0665, PP_3443